Transport in Bacteroides fragilis
Subsystem of 817.86 (emmamglass/PATHGENN), a genome-scale metabolic model of Bacteroides fragilis. It holds 39 reactions.
The model file names no subsystems; reactions are grouped by the subsystem or pathway that their identifiers have in BiGG, VMH, KEGG or MetaCyc, so a group may be only a fragment of its pathway.

1. Riboflavin permease
   Riboflavin [extracellular] ⇌ Riboflavin [cytosol]

2. Pyridoxine active transporter
   Pyridoxol [extracellular] + H2O [cytosol] + ATP [cytosol] → ADP [cytosol] + Phosphate [cytosol] + H+ [cytosol] + Pyridoxol [cytosol]

3. D-Glucose 1-phosphate transport via proton symport
   H+ [extracellular] + Glucose-1-phosphate [extracellular] ⇌ H+ [cytosol] + Glucose-1-phosphate [cytosol]

4. Glucose-1-phosphate transport via phosphate antiport
   Glucose-1-phosphate [extracellular] + 2 Phosphate [extracellular] ⇌ 2 Phosphate [cytosol] + Glucose-1-phosphate [cytosol]

5. cobalt (Co+2) transport via diffusion (extracellular to periplasm)
   Co2+ [extracellular] ⇌ Co2+ [cytosol]

6. calcium (Ca+2) transport via diffusion (extracellular to periplasm)
   Ca2+ [extracellular] ⇌ Ca2+ [cytosol]

7. Chloride/Proton Antiport
   2 Cl- [extracellular] + H+ [extracellular] ⇌ H+ [cytosol] + 2 Cl- [cytosol]

8. Cotransport of L-methionine and H+
   2 L-Methionine [extracellular] + 2 H+ [extracellular] ⇌ 2 L-Methionine [cytosol] + 2 H+ [cytosol]

9. TRANS-RXN0-240.cp
   BIOT [extracellular] ⇌ BIOT [cytosol]

10. manganese transport in via permease (no H+)
   Mn2+ [extracellular] ⇌ Mn2+ [cytosol]

11. Nicotinamide Transport
   Nicotinamide [extracellular] ⇌ Nicotinamide [cytosol]

12. choline transport via ABC system (periplasm)
   H2O [extracellular] + ATP [cytosol] + Choline [extracellular] → ADP [cytosol] + Phosphate [cytosol] + H+ [cytosol] + Choline [cytosol]

13. Thiamine Transport Via Abc System, EC 7.6.2.p
   Thiamin [extracellular] + H2O [extracellular] + ATP [cytosol] → ADP [cytosol] + Phosphate [cytosol] + H+ [cytosol] + Thiamin [cytosol]

14. bicarbonate transport (Na/HCO3 cotransport)
   H2CO3 [extracellular] + Na+ [extracellular] ⇌ H2CO3 [cytosol] + Na+ [cytosol]

15. Tricarboxylate Transport Protein
   Isocitrate [extracellular] + Citrate [extracellular] ⇌ Citrate [cytosol] + Isocitrate [cytosol]

16. iron transport from ferric-dicitrate via ABC system (periplasm)
   H2O [extracellular] + ATP [cytosol] + Fe(III)dicitrate [extracellular] ⇌ ADP [cytosol] + Phosphate [cytosol] + 13 H+ [cytosol] + 2 Citrate [cytosol] + fe3 [cytosol]

17. Cotransport of L-histidine and H+
   2 H+ [extracellular] + 2 L-Histidine [extracellular] ⇌ 2 H+ [cytosol] + 2 L-Histidine [cytosol]

18. Nonpolar-Amino-Acid-Transporting Atpase, EC 3.6.3.22
   H2O [extracellular] + ATP [cytosol] + L-Tryptophan [extracellular] → ADP [cytosol] + Phosphate [cytosol] + L-Tryptophan [cytosol] + H+ [cytosol]

19. Folate Transport (Plasma Membrane)
   Folate [extracellular] ⇌ Folate [cytosol]

20. Light_rxn_1
   2 NADPH [cytosol] + O2 [cytosol] + 14 H+ [cytosol] → 2 H2O [extracellular] + 2 NADP [cytosol] + 12 H+ [extracellular]

21. magnesium transport in/out via permease (no H+), EC 1.A.35.-.-
   Mg [extracellular] ⇌ Mg [cytosol]

22. L-tyrosine transport via diffusion (extracellular to periplasm)
   L-Tyrosine [extracellular] ⇌ L-Tyrosine [cytosol]

23. Cotransport of L-leucine and H+
   2 H+ [extracellular] + 2 L-Leucine [extracellular] ⇌ 2 H+ [cytosol] + 2 L-Leucine [cytosol]

24. adenosine transport via diffusion (extracellular to periplasm)
   Adenosine [extracellular] ⇌ Adenosine [cytosol]

25. deoxycytidine transport via diffusion (extracellular to periplasm)
   Deoxycytidine [extracellular] ⇌ Deoxycytidine [cytosol]

26. Cotransport of L-phenylalanine and H+
   2 L-Phenylalanine [extracellular] + 2 H+ [extracellular] ⇌ 2 L-Phenylalanine [cytosol] + 2 H+ [cytosol]

27. sodium independent glutamine/arginine exchange
   L-Arginine [extracellular] + L-Glutamine [extracellular] ⇌ L-Arginine [cytosol] + L-Glutamine [cytosol]

28. L-Valine Transport In Via Sodium Symport
   L-Valine [extracellular] + Na+ [extracellular] ⇌ L-Valine [cytosol] + Na+ [cytosol]

29. Cotransport of L-glycine and H+
   2 Glycine [extracellular] + 2 H+ [extracellular] ⇌ 2 Glycine [cytosol] + 2 H+ [cytosol]

30. Cotransport of L-cysteine and H+
   2 H+ [extracellular] + 2 L-Cysteine [extracellular] ⇌ 2 H+ [cytosol] + 2 L-Cysteine [cytosol]

31. Cotransport of L-alanine and H+
   2 L-Alanine [extracellular] + 2 H+ [extracellular] ⇌ 2 L-Alanine [cytosol] + 2 H+ [cytosol]

32. -
   L-Glutamate [extracellular] + L-Proline [extracellular] ⇌ L-Glutamate [cytosol] + L-Proline [cytosol]

33. L-Isoleucine Transport In Via Sodium Symport
   L-Isoleucine [extracellular] + Na+ [extracellular] ⇌ L-Isoleucine [cytosol] + Na+ [cytosol]

34. Asparagine/Na+ symporter
   L-Asparagine [extracellular] + Na+ [extracellular] ⇌ L-Asparagine [cytosol] + Na+ [cytosol]

35. L-Lysine Transport Out Via Proton Antiport Reversible
   L-Lysine [extracellular] + H+ [extracellular] ⇌ L-Lysine [cytosol] + H+ [cytosol]

36. D-Glucose Transport Via Pep:Pyr Pts
   D-Glucose [extracellular] + Phosphoenolpyruvate [cytosol] → Pyruvate [cytosol] + D-glucose-6-phosphate [cytosol]

37. Aspartate:Na+ symporter
   L-Aspartate [extracellular] + Na+ [extracellular] ⇌ L-Aspartate [cytosol] + Na+ [cytosol]

38. Cotransport of L-serine and H+
   2 L-Serine [extracellular] + 2 H+ [extracellular] ⇌ 2 L-Serine [cytosol] + 2 H+ [cytosol]

39. L-threonine  via sodium symport (periplasm)
   L-Threonine [extracellular] + Na+ [extracellular] ⇌ L-Threonine [cytosol] + Na+ [cytosol]